Exchange and demand reactions in an organism or community that the file does not name
Subsystem of NP_bin_2_pep (JianfengLiu1/Biohydrogen_GEMs_iMeta), a genome-scale metabolic model of an organism or community that the file does not name. It holds 3 reactions.

Boundary reactions, extracellular space, both ways: Propanoyl phosphate; Alpha,alpha'-Trehalose 6-phosphate.

Boundary reactions, cytosol, leaves the system: Lipoate (protein bound).